Glycolysis / Gluconeogenesis in an organism or community that the file does not name
Subsystem of model (cdalldorf/coralme), a genome-scale metabolic model of an organism or community that the file does not name. It holds 15 reactions and 16 genes.
The model file names no subsystems; reactions are grouped by the subsystem or pathway that their identifiers have in BiGG, VMH, KEGG or MetaCyc, so a group may be only a fragment of its pathway.

reaction | equation | compartment | EC | gene rule | PMID
Enolase | D-Glycerate 2-phosphate <=> H2O + Phosphoenolpyruvate | cytosol | 4.2.1.11 | G_PA14_17320 [JHW37_06685] | -
Pyruvate kinase | ADP + H+ + Phosphoenolpyruvate => ATP + Pyruvate | cytosol | 2.7.1.40 | G_PA14_45050 [JHW37_17900] or G_PA14_56240 [JHW37_23200] | -
Phosphoenolpyruvate synthase | ATP + H2O + Pyruvate => AMP + 2 H+ + Phosphoenolpyruvate + Phosphate | cytosol | 2.7.9.2 | G_PA14_41670 [JHW37_16725] | -
Fructose-bisphosphate aldolase | D-Fructose 1,6-bisphosphate <=> Dihydroxyacetone phosphate + Glyceraldehyde 3-phosphate | cytosol | 4.1.2.13 | G_PA14_07230 [JHW37_02650] | -
Triose-phosphate isomerase | Dihydroxyacetone phosphate <=> Glyceraldehyde 3-phosphate | cytosol | 5.3.1.1 | G_PA14_62830 [JHW37_25535] | -
Glyceraldehyde-3-phosphate dehydrogenase | Glyceraldehyde 3-phosphate + Nicotinamide adenine dinucleotide + Phosphate <=> 3-Phospho-D-glyceroyl phosphate + H+ + Nicotinamide adenine dinucleotide - reduced | cytosol | 1.2.1.12, 1.2.1.59 | G_PA14_22890 [JHW37_08720] or G_PA14_25250 [JHW37_09805] | -
Phosphoglycerate kinase | 3-Phospho-D-glycerate + ATP <=> 3-Phospho-D-glyceroyl phosphate + ADP | cytosol | 2.7.2.3 | G_PA14_07190 [JHW37_02635] | -
D-glyceraldehyde 3-phosphate:NADP+ oxidoreductase | Glyceraldehyde 3-phosphate + H2O + Nicotinamide adenine dinucleotide phosphate => 3-Phospho-D-glycerate + 2 H+ + Nicotinamide adenine dinucleotide phosphate - reduced | cytosol | 1.2.1.9, 1.2.1.12 | G_PA14_34600 [JHW37_14045] or G_PA14_25250 [JHW37_09805] | -
Phosphoglycerate mutase | D-Glycerate 2-phosphate <=> 3-Phospho-D-glycerate | cytosol | 5.4.2.1, 5.4.2.11, 5.4.2.12 | G_PA14_67770 [JHW37_27355] | -
Fructose-bisphosphatase | D-Fructose 1,6-bisphosphate + H2O => D-Fructose 6-phosphate + Phosphate | cytosol | 3.1.3.11 | G_PA14_67490 [JHW37_27255] | -
Glucose-6-phosphate isomerase | D-Glucose 6-phosphate <=> D-Fructose 6-phosphate | cytosol | 5.3.1.9 | G_PA14_62620 [JHW37_25445] | -
Hexokinase (D-glucose:ATP) | ATP + D-Glucose => ADP + D-Glucose 6-phosphate + H+ | cytosol | 2.7.1.1, 2.7.1.2 | G_PA14_22930 [JHW37_08730] | -
Glycogen phosphorylase | Glycogen + Phosphate => D-Glucose 1-phosphate | cytosol | 2.4.1.1 | G_PA14_36840 [JHW37_14965] | -
Glucose-1-phosphate adenylyltransferase | ATP + D-Glucose 1-phosphate + H+ => ADPglucose + Diphosphate | cytosol | 2.7.7.27 | - | -
Glycogen synthase (ADPGlc) | ADPglucose => ADP + Glycogen + H+ | cytosol | 2.4.1.21 | G_PA14_36570 [JHW37_14855] | -